Pathway: Degradation of aromatic compounds - Pseudomonas putida KT2440
KEGG pathway ppu01220
Organism: Pseudomonas putida KT2440 (Prokaryotes > Bacteria > other Gammaproteobacteria > Pseudomonas)
Derived from the reference map by orthology, which does not show that the pathway is active here.
Class: Pathway map

Benzoate degradation, benzoate => catechol / methylbenzoate => methylcatechol (module M00551, complete in this genome):
Step 1: Benzoate => (1R,6S)-1,6-Dihydroxycyclohexa-2,4-diene-1-carboxylate. Benzoate + NADH + H+ + Oxygen <=> (1R,6S)-1,6-Dihydroxycyclohexa-2,4-diene-1-carboxylate + NAD+ (R05621, EC 1.14.12.10). Catalysed by benzoate/toluate 1,2-dioxygenase subunit alpha: benA (PP_3161); benzoate/toluate 1,2-dioxygenase subunit beta: benB (PP_3162); benzoate/toluate 1,2-dioxygenase reductase component: benC (PP_3163).
Step 2: (1R,6S)-1,6-Dihydroxycyclohexa-2,4-diene-1-carboxylate => Catechol. (1R,6S)-1,6-Dihydroxycyclohexa-2,4-diene-1-carboxylate + NAD+ <=> Catechol + NADH + CO2 + H+ (R00813, EC 1.3.1.25). Catalysed by dihydroxycyclohexadiene carboxylate dehydrogenase: benD (PP_3164).
Step 3: New starting compound: Toluate => cis-1,2-Dihydroxy-4-methylcyclohexa-3,5-diene-1-carboxylate. Toluate + Oxygen + NADH + H+ <=> cis-1,2-Dihydroxy-4-methylcyclohexa-3,5-diene-1-carboxylate + NAD+ (R05290, EC 1.14.12.-). Catalysed by benzoate/toluate 1,2-dioxygenase subunit alpha: benA; benzoate/toluate 1,2-dioxygenase subunit beta: benB; benzoate/toluate 1,2-dioxygenase reductase component: benC.
Step 4: cis-1,2-Dihydroxy-4-methylcyclohexa-3,5-diene-1-carboxylate => 4-Methylcatechol. cis-1,2-Dihydroxy-4-methylcyclohexa-3,5-diene-1-carboxylate + NAD+ <=> 4-Methylcatechol + CO2 + NADH + H+ (R05292, EC 1.3.1.67). Catalysed by dihydroxycyclohexadiene carboxylate dehydrogenase: benD.
Step 5: New starting compound: o-Toluate => 1,2-Dihydroxy-6-methylcyclohexa-3,5-dienecarboxylate. o-Toluate + Oxygen + NADH + H+ <=> 1,2-Dihydroxy-6-methylcyclohexa-3,5-dienecarboxylate + NAD+ (R05428, EC 1.14.12.-). Catalysed by benzoate/toluate 1,2-dioxygenase subunit alpha: benA; benzoate/toluate 1,2-dioxygenase subunit beta: benB; benzoate/toluate 1,2-dioxygenase reductase component: benC.
Step 6: 1,2-Dihydroxy-6-methylcyclohexa-3,5-dienecarboxylate => 2,3-Dihydroxytoluene. 1,2-Dihydroxy-6-methylcyclohexa-3,5-dienecarboxylate + NAD+ <=> 2,3-Dihydroxytoluene + NADH + CO2 + H+ (R05314, EC 1.3.1.68). Catalysed by dihydroxycyclohexadiene carboxylate dehydrogenase: benD.
Step 7: New starting compound: m-Methylbenzoate => 1,6-Dihydroxy-5-methylcyclohexa-2,4-dienecarboxylate. m-Methylbenzoate + NADH + Oxygen + H+ <=> 1,6-Dihydroxy-5-methylcyclohexa-2,4-dienecarboxylate + NAD+ (R05665, EC 1.14.12.-). Catalysed by benzoate/toluate 1,2-dioxygenase subunit alpha: benA; benzoate/toluate 1,2-dioxygenase subunit beta: benB; benzoate/toluate 1,2-dioxygenase reductase component: benC.
Step 8: 1,6-Dihydroxy-5-methylcyclohexa-2,4-dienecarboxylate => 2,3-Dihydroxytoluene. 1,6-Dihydroxy-5-methylcyclohexa-2,4-dienecarboxylate + NAD+ <=> 2,3-Dihydroxytoluene + CO2 + NADH + H+ (R05309, EC 1.3.1.-). Catalysed by dihydroxycyclohexadiene carboxylate dehydrogenase: benD.

Catechol ortho-cleavage, catechol => 3-oxoadipate (module M00568, complete in this genome):
Step 1: Catechol => cis,cis-Muconate. Catechol + Oxygen <=> cis,cis-Muconate (R00817, EC 1.13.11.1). Catalysed by catechol 1,2-dioxygenase: catA-II (PP_3166), catA-I (PP_3713).
Step 2: cis,cis-Muconate <=> (S)-5-Oxo-2,5-dihydrofuran-2-acetate (R06989, EC 5.5.1.1). Catalysed by muconate cycloisomerase: catB (PP_3715).
Step 3: (S)-5-Oxo-2,5-dihydrofuran-2-acetate <=> 2-Oxo-2,3-dihydrofuran-5-acetate (R06990, EC 5.3.3.4). Catalysed by muconolactone D-isomerase: catC (PP_3714).
Step 4: 2-Oxo-2,3-dihydrofuran-5-acetate => 3-Oxoadipate. 2-Oxo-2,3-dihydrofuran-5-acetate + H2O <=> 3-Oxoadipate (R02991, EC 3.1.1.24). Catalysed by 3-oxoadipate enol-lactonase: pcaD (PP_1380).

Further reactions:
  2-Hydroxymuconate <=> gamma-Oxalocrotonate (R03966, EC 5.3.2.6). Catalysed by 4-oxalocrotonate tautomerase: PP_2504.
  4-Hydroxy-2-oxopentanoate => Pyruvate + Acetaldehyde. Acetaldehyde + Pyruvate <=> 4-Hydroxy-2-oxopentanoate (R00750, EC 4.1.3.39). Catalysed by 4-hydroxy 2-oxovalerate aldolase: PP_1791.
  2-Hydroxy-5-methyl-cis,cis-muconate <=> 2-Oxo-5-methyl-cis-muconate (R05389, EC 5.3.2.6). Catalysed by 4-oxalocrotonate tautomerase: PP_2504.
  4-Methylcatechol => 3-Methyl-cis,cis-hexadienedioate. 4-Methylcatechol + Oxygen <=> 3-Methyl-cis,cis-hexadienedioate (R05299, EC 1.13.11.1). Catalysed by catechol 1,2-dioxygenase: catA-II, catA-I.
  3-Methyl-cis,cis-hexadienedioate <=> 3-Methylmuconolactone (R09229, EC 5.5.1.1). Catalysed by muconate cycloisomerase: catB.
  Toluate => cis-1,2-Dihydroxy-4-methylcyclohexa-3,5-diene-1-carboxylate. Toluate + Oxygen + NADPH + H+ <=> cis-1,2-Dihydroxy-4-methylcyclohexa-3,5-diene-1-carboxylate + NADP+ (R05291, EC 1.14.12.-). Catalysed by benzoate/toluate 1,2-dioxygenase subunit alpha: benA; benzoate/toluate 1,2-dioxygenase subunit beta: benB; benzoate/toluate 1,2-dioxygenase reductase component: benC.
  cis-1,2-Dihydroxy-4-methylcyclohexa-3,5-diene-1-carboxylate => 4-Methylcatechol. cis-1,2-Dihydroxy-4-methylcyclohexa-3,5-diene-1-carboxylate + NADP+ <=> 4-Methylcatechol + CO2 + NADPH + H+ (R05293, EC 1.3.1.67). Catalysed by dihydroxycyclohexadiene carboxylate dehydrogenase: benD.
  3,4-Dihydroxybenzoate => 3-Carboxy-cis,cis-muconate. 3,4-Dihydroxybenzoate + Oxygen <=> 3-Carboxy-cis,cis-muconate (R01631, EC 1.13.11.3). Catalysed by protocatechuate 3,4-dioxygenase, alpha subunit: pcaG (PP_4655); protocatechuate 3,4-dioxygenase, beta subunit: pcaH (PP_4656).
  3-Carboxy-cis,cis-muconate => 2-Carboxy-2,5-dihydro-5-oxofuran-2-acetate. 2-Carboxy-2,5-dihydro-5-oxofuran-2-acetate <=> 3-Carboxy-cis,cis-muconate (R03307, EC 5.5.1.2). Catalysed by 3-carboxy-cis,cis-muconate cycloisomerase: pcaB (PP_1379).
  2-Carboxy-2,5-dihydro-5-oxofuran-2-acetate => 2-Oxo-2,3-dihydrofuran-5-acetate. 2-Carboxy-2,5-dihydro-5-oxofuran-2-acetate <=> 2-Oxo-2,3-dihydrofuran-5-acetate + CO2 (R03470, EC 4.1.1.44). Catalysed by 4-carboxymuconolactone decarboxylase: pcaC (PP_1381), PP_3648.
  4-Hydroxybenzoate => 3,4-Dihydroxybenzoate. 4-Hydroxybenzoate + Oxygen + NADPH + H+ <=> 3,4-Dihydroxybenzoate + NADP+ + H2O (R01298, EC 1.14.13.2). Catalysed by p-hydroxybenzoate 3-monooxygenase: pobA (PP_3537).
  Benzoate => (1R,6S)-1,6-Dihydroxycyclohexa-2,4-diene-1-carboxylate. Benzoate + NADPH + H+ + Oxygen <=> (1R,6S)-1,6-Dihydroxycyclohexa-2,4-diene-1-carboxylate + NADP+ (R05622, EC 1.14.12.10). Catalysed by benzoate/toluate 1,2-dioxygenase subunit alpha: benA; benzoate/toluate 1,2-dioxygenase subunit beta: benB; benzoate/toluate 1,2-dioxygenase reductase component: benC.
  Phenol => 4-Hydroxybenzoate. 4-Hydroxybenzoate <=> Phenol + CO2 (R01238, EC 4.1.1.61). Catalysed by flavin prenyltransferase: PP_0548.
  1-Hydroxymethylnaphthalene => 1-Naphthaldehyde. 1-Hydroxymethylnaphthalene + NAD+ <=> 1-Naphthaldehyde + NADH + H+ (R06917, EC 1.1.1.1). Catalysed by S-(hydroxymethyl)glutathione dehydrogenase / alcohol dehydrogenase: frmA (PP_1616); alcohol dehydrogenase, propanol-preferring: adhP (PP_3839).
  (2-Naphthyl)methanol => 2-Naphthaldehyde. (2-Naphthyl)methanol + NAD+ <=> 2-Naphthaldehyde + NADH + H+ (R06927, EC 1.1.1.1). Catalysed by S-(hydroxymethyl)glutathione dehydrogenase / alcohol dehydrogenase: frmA; alcohol dehydrogenase, propanol-preferring: adhP.
  2-Fluorobenzoate => 6-Fluorocyclohexadiene-cis,cis-1,2-diol-1-carboxylate. 2-Fluorobenzoate + NADH + H+ + Oxygen <=> 6-Fluorocyclohexadiene-cis,cis-1,2-diol-1-carboxylate + NAD+ (R08101, EC 1.14.12.10). Catalysed by benzoate/toluate 1,2-dioxygenase subunit alpha: benA; benzoate/toluate 1,2-dioxygenase subunit beta: benB; benzoate/toluate 1,2-dioxygenase reductase component: benC.
  3-Fluorobenzoate => 5-Fluorocyclohexadiene-cis,cis-1,2-diol-1-carboxylate. 3-Fluorobenzoate + NADH + H+ + Oxygen <=> 5-Fluorocyclohexadiene-cis,cis-1,2-diol-1-carboxylate + NAD+ (R08109, EC 1.14.12.10). Catalysed by benzoate/toluate 1,2-dioxygenase subunit alpha: benA; benzoate/toluate 1,2-dioxygenase subunit beta: benB; benzoate/toluate 1,2-dioxygenase reductase component: benC.
  5-Fluorocyclohexadiene-cis,cis-1,2-diol-1-carboxylate => 4-Fluorocatechol. 5-Fluorocyclohexadiene-cis,cis-1,2-diol-1-carboxylate + NAD+ <=> 4-Fluorocatechol + NADH + CO2 + H+ (R08112, EC 1.3.1.25). Catalysed by dihydroxycyclohexadiene carboxylate dehydrogenase: benD.
  4-Fluorobenzoate => 4-Fluorocyclohexadiene-cis,cis-1,2-diol-1-carboxylate. 4-Fluorobenzoate + NADH + H+ + Oxygen <=> 4-Fluorocyclohexadiene-cis,cis-1,2-diol-1-carboxylate + NAD+ (R08110, EC 1.14.12.10). Catalysed by benzoate/toluate 1,2-dioxygenase subunit alpha: benA; benzoate/toluate 1,2-dioxygenase subunit beta: benB; benzoate/toluate 1,2-dioxygenase reductase component: benC.
  4-Fluorocyclohexadiene-cis,cis-1,2-diol-1-carboxylate => 4-Fluorocatechol. 4-Fluorocyclohexadiene-cis,cis-1,2-diol-1-carboxylate + NAD+ <=> 4-Fluorocatechol + NADH + CO2 + H+ (R08113, EC 1.3.1.25). Catalysed by dihydroxycyclohexadiene carboxylate dehydrogenase: benD.

Modules complete in this genome:
  Benzoate degradation, benzoate => catechol / methylbenzoate => methylcatechol (M00551)
  Catechol ortho-cleavage, catechol => 3-oxoadipate (M00568)
